De Novo Triacylglycerol Biosynthesis TG(22:1(13Z)/18:4(6Z,9Z,12Z,15Z)/18:4(6Z,9Z,12Z,15Z)) (SMP0156223, PW157892)

Organism: Bos taurus
Category: Metabolite Pathway / Metabolic
Propagated by homology from SMP0023716

Reactions among these elements:
1. Dihydroxyacetone phosphate + NADH => Glycerol 3-phosphate + NAD; enzyme: Glycerol-3-phosphate dehydrogenase [NAD(+)], cytoplasmic (GPD1)
2. Erucoyl-CoA + Glycerol 3-phosphate => Coenzyme A + LysoPA(22:1(13Z)/0:0); enzyme: Glycerol-3-phosphate acyltransferase (GNPAT)
3. LysoPA(22:1(13Z)/0:0) + Stearidonoyl-CoA => Coenzyme A + PA(22:1(13Z)/18:4(6Z,9Z,12Z,15Z)); enzyme: 1-Acyl-sn-glycerol-3-phosphate acyltransferase
4. PA(22:1(13Z)/18:4(6Z,9Z,12Z,15Z)) + Water => DG(22:1(13Z)/18:4(6Z,9Z,12Z,15Z)/0:0) + Phosphate; enzyme: Phosphatidate phosphatase
5. DG(22:1(13Z)/18:4(6Z,9Z,12Z,15Z)/0:0) + Stearidonoyl-CoA => TG(22:1(13Z)/18:4(6Z,9Z,12Z,15Z)/18:4(6Z,9Z,12Z,15Z)) + Coenzyme A; enzyme: Diacylglycerol O-acyltransferase

Proteins:
Glycerol-3-phosphate dehydrogenase [NAD(+)], cytoplasmic (GPD1, Q5EA88)

Metabolites:
Coenzyme A; DG(22:1(13Z)/18:4(6Z,9Z,12Z,15Z)/0:0); Dihydroxyacetone phosphate; Erucoyl-CoA; Glycerol 3-phosphate; Hydrogen Ion; LysoPA(22:1(13Z)/0:0); NAD; NADH; PA(22:1(13Z)/18:4(6Z,9Z,12Z,15Z)); Phosphate; Stearidonoyl-CoA; TG(22:1(13Z)/18:4(6Z,9Z,12Z,15Z)/18:4(6Z,9Z,12Z,15Z)); Water

Summary:
A triglyceride (TG, triacylglycerol, TAG, or triacylglyceride) is an ester derived from glycerol and three fatty acids. Triglycerides are the main constituents of body fat in humans and other animals, as well as vegetable fat. They are also present in the blood to enable the bidirectional transference of adipose fat and blood glucose from the liver, and are a major component of human skin oils. (Wikipedia) De novo biosynthesis of triglycerides is also known as the phosphatidic acid pathway, and it is mainly associated with the liver and adipose tissue. All membrane-localized enzymes are coloured dark green in the image. First, dihydroxyacetone phosphate (or glycerone phosphate) from glycolysis is used by the cytosolic enzyme glycerol-3-phosphate dehydrogenase [NAD(+)] to synthesize sn-glycerol 3-phosphate. Second, the mitochondrial outer membrane enzyme glycerol-3-phosphate acyltransferase esterifies an acyl-group to the sn-1 position of sn-glycerol 3-phosphate to form 1-acyl-sn-glycerol 3-phosphate (lysophosphatidic acid or LPA). The next three steps are localized to the endoplasmic reticulum membrane. The enzyme 1-acyl-sn-glycerol-3-phosphate acyltransferase converts LPA into phosphatidic acid (1,2-diacyl-sn-glycerol 3-phosphate) by esterifying an acyl-group to the sn-2 position of the glycerol backbone. Next, magnesium-dependent phosphatidate phosphatase catalyzes the conversion of phosphatidic acid into diacylglycerol. Last, the enzyme diacylglycerol O-acyltransferase synthesizes triacylglycerol from diacylglycerol and a fatty acyl-CoA.

References:
PMID 16305752, PMID 16276094, PMID 11860120, PMID 19393038, PMID 11827942, PMID 12077321